AGORA2 Streptococcus pneumoniae GA02506: Ubiquinone and other terpenoid-quinone biosynthesis
Organism: Streptococcus pneumoniae GA02506
18 reactions and 1 gene.

1. Chorismate pyruvate lyase, EC 4.1.3.40
   chorismate => 4-hydroxybenzoate + Pyruvate  (cytosol)
   MetaNetX MNXR1161

2. Hydroxybenzoate octaprenyltransferase, EC 2.5.1.39
   4-hydroxybenzoate + all-trans-Octaprenyl diphosphate => 3-Octaprenyl-4-hydroxybenzoate + Diphosphate  (cytosol)
   MetaNetX MNXR55621

3. Octaprenyl-hydroxybenzoate decarboxylase, EC 4.1.1.-
   3-Octaprenyl-4-hydroxybenzoate + H+ => 2-Octaprenylphenol + CO2  (cytosol)
   MetaNetX MNXR3978

4. 2-Octaprenylphenol hydroxylase (anaerobic)
   2-Octaprenylphenol + 2 ATP + 3 H2O + NAD+ => 2-Octaprenyl-6-hydroxyphenol + 2 ADP + 3 H+ + NADH + 2 phosphate  (cytosol)
   MetaNetX MNXR3981

5. 2-octaprenyl-6-hydroxyphenol methylase, EC 2.1.1.222, 2.1.1.64
   2-Octaprenyl-6-hydroxyphenol + S-Adenosyl-L-methionine => 2-Octaprenyl-6-methoxyphenol + S-Adenosyl-L-homocysteine + H+  (cytosol)
   MetaNetX MNXR3953

6. 2-octaprenyl-6-methoxyphenol hydroxylase (anaerobic), EC 1.14.13.-
   2-Octaprenyl-6-methoxyphenol + 2 ATP + 3 H2O + NAD+ => 2-Octaprenyl-6-methoxy-1,4-benzoquinol + 2 ADP + 3 H+ + NADH + 2 phosphate  (cytosol)

7. 2-Octaprenyl-6-methoxy-benzoquinol methylase, EC 2.1.1.201
   2-Octaprenyl-6-methoxy-1,4-benzoquinol + S-Adenosyl-L-methionine => 2-Octaprenyl-3-methyl-6-methoxy- 1,4-benzoquinol + S-Adenosyl-L-homocysteine + H+  (cytosol)
   MetaNetX MNXR69584

8. 2-Octaprenyl-3-methyl-6-methoxy-1,4-benzoquinol hydroxylase (anaerobic), EC 1.14.13.-
   2-Octaprenyl-3-methyl-6-methoxy- 1,4-benzoquinol + 2 ATP + 3 H2O + NAD+ => 2-Octaprenyl-3-methyl-5-hydroxy-6-methoxy-1,4-benzoquinol + 2 ADP + 3 H+ + NADH + 2 phosphate  (cytosol)
   MetaNetX MNXR69587

9. 3-Dimethylubiquinonol 3-methyltransferase, EC 2.1.1.64
   2-Octaprenyl-3-methyl-5-hydroxy-6-methoxy-1,4-benzoquinol + S-Adenosyl-L-methionine => S-Adenosyl-L-homocysteine + H+ + Ubiquinol-8  (cytosol)
   MetaNetX MNXR1632

10. S-adenosylmethione:2-demthylmenaquinone methyltransferase (menaquinone 7), reversed, EC 2.1.1.163
   S-Adenosyl-L-homocysteine + H+ + Menaquinone 7 => 2-Demethylmenaquinone 7 + S-Adenosyl-L-methionine  (cytosol)
   MetaNetX MNXR81103

11. 1,4-dihydroxy-2-naphthoate polyprenyltransferase, EC 2.5.1.74
   2-Demethylmenaquinone 7 + CO2 + NADH + Diphosphate => 1,4-Dihydroxy-2-naphthoate + all-trans-Heptaprenyl diphosphate + NAD+  (cytosol)
   MetaNetX MNXR79883

12. 1,4-dihydroxy-2-naphthoate octaprenyltransferase, EC 2.5.1.74
   1,4-Dihydroxy-2-naphthoate + H+ + all-trans-Octaprenyl diphosphate => 2-Demethylmenaquinol 8 + CO2 + Diphosphate  (cytosol)
   MetaNetX MNXR55224

13. S-adenosylmethione:2-demthylmenaquinone methyltransferase (menaquinone 8)
   2-Demethylmenaquinone 8 + S-Adenosyl-L-methionine <=> S-Adenosyl-L-homocysteine + H+ + Menaquinone 8  (cytosol)
   Genes: 1069626.3.1448.peg
   MetaNetX MNXR68360

14. 2 succinyl 6 hydroxy 2 4 cyclohexadiene 1 carboxylate synthase, EC 4.2.99.20, 2.2.1.9
   2-Oxoglutarate + H+ + Isochorismate <=> 2-Succinyl-6-hydroxy-2,4-cyclohexadiene-1-carboxylate + CO2 + Pyruvate  (cytosol)
   MetaNetX MNXR27537

15. O-succinylbenzoate-CoA synthase, EC 4.2.1.-
   2-Succinyl-6-hydroxy-2,4-cyclohexadiene-1-carboxylate => H2O + o-Succinylbenzoate  (cytosol)
   MetaNetX MNXR4945

16. o-succinylbenzoate-CoA ligase, EC 6.2.1.26
   ATP + CoA + o-Succinylbenzoate => AMP + Diphosphate + O-Succinylbenzoyl-CoA  (cytosol)
   MetaNetX MNXR4944

17. naphthoate synthase, EC 4.1.3.36
   O-Succinylbenzoyl-CoA => CoA + 1,4-Dihydroxy-2-naphthoate  (cytosol)
   MetaNetX MNXR3857

18. isochorismate synthase, EC 5.4.99.6
   chorismate <=> Isochorismate  (cytosol)
   MetaNetX MNXR3070